One subsystem of Model Exported from COBRA Toolbox (emilpaulitz/PCM), a genome-scale metabolic model of an organism or community that the file does not name: 11 reactions.

1. (1R,6R)-6-hydroxy-2-succinylcyclohexa-2,4-diene-1-carboxylate hydrolyase (2-succinylbenzoate-forming), EC 4.2.1.113
   (1R,6R)-6-Hydroxy-2-succinylcyclohexa-2,4-diene-1-carboxylate -> H2O, water + 2-Succinylbenzoate  (chloroplast)
   Note: Imported from aragem model, gpr from Uniprot

2. 1,4-dihydroxy-2-naphthoyl-CoA hydrolase, EC 3.1.2.28
   H2O, water + 1,4-Dihydroxy-2-naphthoyl-CoA <-> CoA + 4 H+, proton + 1,4-Dihydroxy-2-naphthoate  (chloroplast)
   Genes: unknown gene

3. 2-succinyl-5-enolpyruvyl-6-hydroxy-3-cyclohexene-1-carboxylate synthase, EC 2.2.1.9
   alpha-Ketoglutarate, 2-Oxoglutarate + 2 H+, proton + Isochorismate -> CO2, carbon dioxide + 2-Succinyl-5-enolpyruvyl-6-hydroxy-3-cyclohexene-1-carboxylate  (chloroplast)
   Note: Imported from aragem model, gpr from Uniprot

4. 2-succinyl-6-hydroxy-2,4-cyclohexadiene-1-carboxylate synthase, EC 4.2.99.20
   2-Succinyl-5-enolpyruvyl-6-hydroxy-3-cyclohexene-1-carboxylate -> Pyruvate + H+, proton + (1R,6R)-6-Hydroxy-2-succinylcyclohexa-2,4-diene-1-carboxylate  (chloroplast)
   Note: Imported from aragem model, gpr from Uniprot

5. O-succinylbenzoate:CoA ligase (AMP-forming), EC 6.2.1.26
   Adenosine 5-triphosphate + CoA + 3 H+, proton + 2-Succinylbenzoate -> Diphosphate, Pyrophosphate + Adenosine 5-monophosphate + 2-Succinylbenzoyl-CoA  (chloroplast)
   Note: Imported from aragem model, gpr from Uniprot

6. 4-(2-carboxyphenyl)-4-oxobutanoyl-CoA dehydratase (cyclizing), EC 4.1.3.36
   2-Succinylbenzoyl-CoA -> H2O, water + 1,4-Dihydroxy-2-naphthoyl-CoA  (chloroplast)
   Note: Evidence and GPR from Uniprot or BRENDA

7. dithiothreitol reductase; mechanism unknown; required forphylloquinone biosynthesis
   NADPH + H+, proton + Oxidized dithiothreitol -> NADP+ + Dithiothreitol  (chloroplast)

8. phylloquinone:oxidized-dithiothreitol oxidoreductase, EC 1.17.4.4
   Vitamin K1 epoxide + Dithiothreitol -> H2O, water + Phylloquinone + Oxidized dithiothreitol  (chloroplast)
   Genes: unknown gene

9. peptidyl-glutamate 4-carboxylase (2-methyl-3-phytyl-1,4-naphthoquinone-epoxidizing), EC 4.1.1.90
   O2, oxygen + CO2, carbon dioxide + Phylloquinol + Gla protein precursor -> H2O, water + Vitamin K1 epoxide + Gla protein  (chloroplast)
   Genes: unknown gene

10. recycling of Gla protein precursor; mechanism unknown; required for phylloquinone biosynthesis
   Gla protein -> CO2, carbon dioxide + Gla protein precursor  (chloroplast)

11. R12254
   1,4-Dihydroxy-2-naphthoate <-> 2-Carboxy-1,4-naphthoquinone  (chloroplast)
   Genes: unknown gene

Subsystem: Phylloquinone biosynthesis